Benzoate degradation in Rickettsia rickettsii str. Hlp#2
Subsystem of Path2Models BMID000000141753, a genome-scale metabolic model of Rickettsia rickettsii str. Hlp#2. It holds 1 reaction and 1 gene.
The model assigns no subsystems; reactions are grouped by the KEGG pathway of their KEGG reaction, so a group may be only a fragment of its pathway. Arrows are two-way because the pipeline did not curate directions.

1. Protocatechuate:oxygen 3,4-oxidoreductase (decyclizing), EC 1.13.11.3
   2 H(+) + 3-carboxy-cis,cis-muconate(3-) <-> 3,4-dihydroxybenzoate + dioxygen  (intracellular)
   Genes: RPK_03420